myb71 (jotech/gapseq): PWY-8187
Organism: an organism or community that the file does not name
5 reactions and 3 genes.

1. L-Ornithine:2-oxo-acid aminotransferase (rxn00467_c0), EC 2.6.1.13
   2-Oxoglutarate + Ornithine <-> L-Glutamate + L-Glutamate5-semialdehyde  (cytosol)
   Genes: MYb71_2_2011
   KEGG R00667; MetaNetX MNXR102220

2. L-glutamate 5-semialdehyde dehydratase (spontaneous) (rxn02374_c0)
   L-Glutamate5-semialdehyde -> H2O + H+ + 1-Pyrroline-5-carboxylate  (cytosol)
   KEGG R03314; MetaNetX MNXR99897

3. L-ornithine:2-oxoglutarate aminotransferase (rxn00468_c0), EC 2.6.1.13
   2-Oxoglutarate + Ornithine -> H2O + H+ + L-Glutamate + 3,4-Dihydro-2H-Pyrrole-2-carboxylate  (cytosol)
   Genes: MYb71_2_2011
   KEGG R00668; MetaNetX MNXR106635

4. Carbamoyl-phosphate:L-ornithine carbamoyltransferase (rxn01019_c0), EC 2.1.3.3
   Carbamoylphosphate + Ornithine -> Phosphate + H+ + Citrulline  (cytosol)
   Genes: MYb71_1_330
   KEGG R01398; MetaNetX MNXR102137

5. proline oxidase (rxn13741_c0), EC 1.5.5.2
   L-Proline + Ubiquinone-8 -> H+ + 1-Pyrroline-5-carboxylate + Ubiquinol-8  (cytosol)
   Genes: MYb71_2_951

Genes: MYb71_2_2011, MYb71_1_330, MYb71_2_951